One subsystem of EMBL GEMs Clostridium celatum DSM 1785, a genome-scale metabolic model of Clostridium celatum DSM 1785: 3 reactions and 4 genes.
The model file names no subsystems; reactions are grouped by the subsystem or pathway that their identifiers have in BiGG, VMH, KEGG or MetaCyc, so a group may be only a fragment of its pathway.

reaction | equation | compartment | EC | gene rule | PMID
Glutamine synthetase | ATP + L-Glutamate + Ammonium => ADP + L-Glutamine + H+ + Phosphate | cytosol | 6.3.1.2 | WP_005212603.1 or WP_083875333.1 | -
Glutaminase | L-Glutamine + H2O => L-Glutamate + Ammonium | cytosol | 6.3.5.5 | WP_040419627.1 | -
Glutamate dehydrogenase (NADP) | L-Glutamate + H2O + NADP+ <=> 2-Oxoglutarate + H+ + NADPH + Ammonium | cytosol | 1.4.1.4 | WP_005210092.1 | -

Subsystem: Glutamate metabolism